Phosphatidylcholine Biosynthesis PC(20:0/22:4(7Z,10Z,13Z,16Z)) (SMP0080723, PW081739)

Organism: Bos taurus
Category: Metabolite Pathway / Metabolic
Propagated by homology from SMP0014586

Description:
Phosphatidylcholines (PC) are a class of phospholipids that incorporate a phosphocholine headgroup into a diacylglycerol backbone. They are the most abundant phospholipid in eukaryotic cell membranes and has both structural and signalling roles. In eukaryotes, there exist two phosphatidylcholine biosynthesis pathways: the Kennedy pathway and the methylation pathway. The Kennedy pathway begins with the direct phosphorylation of free choline into phosphocholine followed by conversion into CDP-choline and subsequently phosphatidylcholine. It is the major synthesis route in animals. The methylation pathway involves the 3 successive methylations of phosphatidylethanolamine to form phosphatidylcholine. The first reaction of the Kennedy pathway involves the cytosol-localized enzyme choline/ethanolamine kinase catalyzing the conversion of choline into phosphocholine. Second, choline-phosphate cytidylyltransferase, localized to the endoplasmic reticulum membrane, catalyzes the conversion of phosphocholine to CDP-choline. Last, choline/ethanolaminephosphotransferase catalyzes phosphatidylcholine biosynthesis from CDP-choline. It requires either magnesium or manganese ions as cofactors. A parallel Kennedy pathway forms phosphatidylethanolamine from ethanolamine - the only difference being a different enzyme, ethanolamine-phosphate cytidylyltransferase, catalyzing the second step. Phosphatidylethanolamine is also synthesized from phosphatidylserine in the mitochondrial membrane by phosphatidylserine decarboxylase. Phosphatidylethanolamine funnels into the methylation pathway in which phosphatidylethanolamine N-methyltransferase (PEMT) then catalyzes three sequential N-methylation steps to convert phosphatidylethanolamine to phosphatidylcholine. PEMT uses S-adenosyl-L-methionine as a methyl donor.

Proteins:
Phosphatidylethanolamine N-methyltransferase (PEMT, Q7YRH6); Phosphatidylserine decarboxylase proenzyme, mitochondrial (PISD, Q58DH2); Ethanolamine-phosphate cytidylyltransferase (PCYT2, Q5EA75); Choline kinase alpha (CHKA, F1MI39); Ethanolaminephosphotransferase 1 (SELENOI, Q17QM4)

Metabolites:
Adenosine diphosphate; Adenosine triphosphate; CDP-Choline; CDP-Ethanolamine; Carbon dioxide; Choline; Cytidine monophosphate; Cytidine triphosphate; DG(20:0/22:4(7Z,10Z,13Z,16Z)/0:0); Ethanolamine; Hydrogen Ion; O-Phosphoethanolamine; PC(20:0/22:4(7Z,10Z,13Z,16Z)); PE(20:0/22:4(7Z,10Z,13Z,16Z)); PE-NMe(20:0/22:4(7Z,10Z,13Z,16Z)); PE-NMe2(20:0/22:4(7Z,10Z,13Z,16Z)); PS(20:0/22:4(7Z,10Z,13Z,16Z)); Phosphorylcholine; Pyrophosphate; S-Adenosylhomocysteine; S-Adenosylmethionine

Reactions and transport:
1. PS(20:0/22:4(7Z,10Z,13Z,16Z)) => PE(20:0/22:4(7Z,10Z,13Z,16Z)) + Carbon dioxide; enzyme: Phosphatidylserine decarboxylase proenzyme, mitochondrial (PISD)
2. Transport: PE(20:0/22:4(7Z,10Z,13Z,16Z)) [Mitochondrial Inner Membrane] => PE(20:0/22:4(7Z,10Z,13Z,16Z)) [Mitochondrial membrane]
3. Transport: PE(20:0/22:4(7Z,10Z,13Z,16Z)) [Endoplasmic Reticulum Membrane] => PE(20:0/22:4(7Z,10Z,13Z,16Z)) [Mitochondrial membrane]
4. PE(20:0/22:4(7Z,10Z,13Z,16Z)) + S-Adenosylmethionine => S-Adenosylhomocysteine + PE-NMe(20:0/22:4(7Z,10Z,13Z,16Z)); enzyme: Phosphatidylethanolamine N-methyltransferase (PEMT)
5. PE-NMe(20:0/22:4(7Z,10Z,13Z,16Z)) + S-Adenosylmethionine => S-Adenosylhomocysteine + PE-NMe2(20:0/22:4(7Z,10Z,13Z,16Z)); enzyme: Phosphatidylethanolamine N-methyltransferase (PEMT); EC 2.1.1.71
6. PE-NMe2(20:0/22:4(7Z,10Z,13Z,16Z)) + S-Adenosylmethionine => PC(20:0/22:4(7Z,10Z,13Z,16Z)) + S-Adenosylhomocysteine; enzyme: Phosphatidylethanolamine N-methyltransferase (PEMT); EC 2.1.1.71
7. Transport: PC(20:0/22:4(7Z,10Z,13Z,16Z)) [Endoplasmic Reticulum Membrane] => PC(20:0/22:4(7Z,10Z,13Z,16Z)) [Mitochondrial membrane]
8. Ethanolamine + Adenosine triphosphate => Adenosine diphosphate + Hydrogen Ion + O-Phosphoethanolamine; enzyme: Choline kinase alpha (CHKA); EC 2.7.1.82
9. Cytidine triphosphate + O-Phosphoethanolamine => CDP-Ethanolamine + Pyrophosphate; enzyme: Ethanolamine-phosphate cytidylyltransferase (PCYT2); EC 2.7.7.14
10. CDP-Ethanolamine + DG(20:0/22:4(7Z,10Z,13Z,16Z)/0:0) => Cytidine monophosphate + PE(20:0/22:4(7Z,10Z,13Z,16Z)); enzyme: Ethanolaminephosphotransferase 1 (SELENOI)
11. Choline + Adenosine triphosphate => Adenosine diphosphate + Phosphorylcholine; enzyme: Choline kinase alpha (CHKA)
12. Cytidine triphosphate + Phosphorylcholine => CDP-Choline + Pyrophosphate; enzyme: Ethanolamine-phosphate cytidylyltransferase (PCYT2); EC 2.7.7.15
13. DG(20:0/22:4(7Z,10Z,13Z,16Z)/0:0) + CDP-Choline => Cytidine monophosphate + PC(20:0/22:4(7Z,10Z,13Z,16Z)) + Hydrogen Ion; enzyme: Ethanolaminephosphotransferase 1 (SELENOI)

References:
PMID 16305752, PMID 19393038, PMID 6859873